SGB_010 (petemeng/metagenomics-best-practices), a genome-scale metabolic model of an organism or community that the file does not name: subsystems with one or two reactions

PPI-HYD
- H2O + PPi => 2 Phosphate + H+ in the cytosol. diphosphate phosphohydrolase (EC 3.6.1.1), encoded by SGB_010__k141_4887_13.
- H2O + Triphosphate => PPi + Phosphate + H+ in the cytosol. Triphosphate phosphohydrolase (EC 3.6.1.1), encoded by SGB_010__k141_4887_13.

pyruvate decarboxylation to acetyl CoA
- H+ + Pyruvate + TPP => CO2 + 2-Hydroxyethyl-ThPP in the cytosol. pyruvate:thiamin diphosphate acetaldehydetransferase (decarboxylating) (EC 2.2.1.6), encoded by SGB_010__k141_21780_94 and SGB_010__k141_34457_8.
- NAD + 2-Oxoglutarate + CoA => CO2 + NADH + Succinyl-CoA in the cytosol. 2-Oxoglutarate dehydrogenase complex (EC 1.2.1.105), encoded by SGB_010__k141_4887_57.

dipyrromethane cofactor biosynthesis
- H2O + 4 Porphobilinogen => 4 NH3 + Hydroxymethylbilane in the cytosol. porphobilinogen:(4-[2-carboxyethyl]-3-[carboxymethyl]pyrrol-2-yl)methyltransferase (hydrolysing) (EC 2.5.1.61), encoded by SGB_010__k141_17102_2.

NA-F0F1ATPSYN
- H2O + ATP => Phosphate + H+ + ADP in the cytosol. ATP phosphohydrolase (protein-secreting) (EC 7.1.2.2), encoded by SGB_010__k141_19177_156 or SGB_010__k141_19177_84 or SGB_010__k141_21780_37.

NICKEL-ABC-TRANSPORT
- H2O + ATP => Phosphate + H+ + ADP in the cytosol. ATP phosphohydrolase (protein-secreting) (EC 7.1.2.2), encoded by SGB_010__k141_19177_156 or SGB_010__k141_19177_84 or SGB_010__k141_21780_37.
- H2O [cytosol] + ATP [cytosol] + Ni2+ [extracellular space] => Phosphate [cytosol] + H+ [cytosol] + ADP [cytosol] + Ni2+ [cytosol]. nickel transport via ABC system (EC 3.6.3.24, 7.2.2.i), encoded by SGB_010__k141_33110_11.

arsenate detoxification II
- H2O + ATP => Phosphate + H+ + ADP in the cytosol. ATP phosphohydrolase (protein-secreting) (EC 7.1.2.2), encoded by SGB_010__k141_19177_156 or SGB_010__k141_19177_84 or SGB_010__k141_21780_37.
- H2O [cytosol] + ATP [cytosol] + Arsenite [cytosol] => Phosphate [cytosol] + H+ [cytosol] + ADP [cytosol] + Arsenite [extracellular space]. arsenite efflux via ATP hydrolysis (periplasm) (EC 7.3.2.7), encoded by SGB_010__k141_19177_84.

molybdenum cofactor biosynthesis
- H2O + ATP => Phosphate + H+ + ADP in the cytosol. ATP phosphohydrolase (protein-secreting) (EC 7.1.2.2), encoded by SGB_010__k141_19177_156 or SGB_010__k141_19177_84 or SGB_010__k141_21780_37.
- H2O [cytosol] + ATP [cytosol] + Molybdate [extracellular space] => Phosphate [cytosol] + H+ [cytosol] + ADP [cytosol] + Molybdate [cytosol]. ATP phosphohydrolase (molybdate-importing) (EC 3.6.3.29, 3.A.1.8.-), encoded by SGB_010__k141_19177_37 or SGB_010__k141_52250_29.

arsenate detoxification I
- H2O + ATP => Phosphate + H+ + ADP in the cytosol. ATP phosphohydrolase (protein-secreting) (EC 7.1.2.2), encoded by SGB_010__k141_19177_156 or SGB_010__k141_19177_84 or SGB_010__k141_21780_37.
- H2O [cytosol] + ATP [cytosol] + Phosphate [extracellular space] => 2 Phosphate [cytosol] + H+ [cytosol] + ADP [cytosol]. phosphate-transporting ATPase (EC 7.3.2.1), encoded by SGB_010__k141_30050_86.

L-glutamine degradation II
- H+ + NADPH + 2-Oxoglutarate + L-Glutamine => NADP + 2 L-Glutamate in the cytosol. L-Glutamate:NADP+ oxidoreductase (transaminating) (EC 1.4.1.13), encoded by SGB_010__k141_52250_49.
- H2O + NADP + L-Glutamate <=> H+ + NH3 + NADPH + 2-Oxoglutarate in the cytosol. L-Glutamate:NADP+ oxidoreductase (deaminating) (EC 1.4.1.13), encoded by SGB_010__k141_3973_22 or SGB_010__k141_52250_49.

H2CO3-ANHYDRASE
- H+ + H2CO3 <=> H2O + CO2 in the cytosol. carbonate hydro-lyase (carbon-dioxide-forming) (EC 4.2.1.1), encoded by SGB_010__k141_26265_7.

CO2 fixation into oxaloacetate (anaplerotic)
- H+ + H2CO3 <=> H2O + CO2 in the cytosol. carbonate hydro-lyase (carbon-dioxide-forming) (EC 4.2.1.1), encoded by SGB_010__k141_26265_7.

NAD biosynthesis III (from nicotinamide)
- ATP + Nicotinamide ribonucleotide <=> PPi + NAD in the cytosol. ATP:nicotinamide-nucleotide adenylyltransferase (EC 2.7.7.1), encoded by SGB_010__k141_7626_240.
- ATP + Nicotinate ribonucleotide <=> PPi + Deamido-NAD in the cytosol. ATP:nicotinamide-nucleotide adenylyltransferase (EC 2.7.7.1), encoded by SGB_010__k141_7626_240.

flavin biosynthesis IV (mammalian)
- Riboflavin + ATP => H+ + ADP + FMN in the cytosol. ATP:riboflavin 5'-phosphotransferase (EC 2.7.1.26), encoded by SGB_010__k141_54018_4.
- ATP + FMN <=> PPi + FAD in the cytosol. ATP:FMN adenylyltransferase (EC 2.7.7.2), encoded by SGB_010__k141_19177_43.

S-adenosyl-L-methionine biosynthesis
- H2O + ATP + L-Methionine => PPi + Phosphate + H+ + S-Adenosyl-L-methionine in the cytosol. ATP:L-methionine S-adenosyltransferase (EC 2.5.1.6), encoded by SGB_010__k141_19177_13.
- H2O + ATP + Selenomethionine => PPi + Phosphate + H+ + Se-Adenosylselenomethionine in the cytosol. ATP:L-selenomethione S-adenosyltransferase (EC 2.5.1.6), encoded by SGB_010__k141_19177_13.

spermine biosynthesis
- H+ + S-Adenosyl-L-methionine => CO2 + S-Adenosylmethioninamine in the cytosol. S-adenosyl-L-methionine carboxy-lyase [(5-deoxy-5-adenosyl)(3-aminopropyl)methylsulfonium-forming] (EC 4.1.1.50), encoded by SGB_010__k141_7626_3.
- S-Adenosylmethioninamine + Spermidine <=> H+ + 5-Methylthioadenosine + Spermine in the cytosol. S-adenosylmethioninamine:spermidine 3-aminopropyltransferase (EC 2.5.1.16), encoded by SGB_010__k141_7626_1.

spermidine biosynthesis III
- H+ + S-Adenosyl-L-methionine => CO2 + S-Adenosylmethioninamine in the cytosol. S-adenosyl-L-methionine carboxy-lyase [(5-deoxy-5-adenosyl)(3-aminopropyl)methylsulfonium-forming] (EC 4.1.1.50), encoded by SGB_010__k141_7626_3.
- H+ + L-Arginine => CO2 + Agmatine in the cytosol. L-arginine carboxy-lyase (agmatine-forming) (EC 4.1.1.19), encoded by SGB_010__k141_7626_4.

L-lactaldehyde degradation (aerobic)
- H2O + NAD + 2-Oxopropanal => 2 H+ + Pyruvate + NADH in the cytosol. Pyruvaldehyde:NAD+ oxidoreductase (EC 1.2.1.22), encoded by SGB_010__k141_30990_10.
- H2O + NAD + L-Lactaldehyde => 2 H+ + NADH + L-Lactate in the cytosol. (S)-lactaldehyde:NAD+ oxidoreductase (EC 1.2.1.22), encoded by SGB_010__k141_30990_10.

D-malate degradation
- NAD + D-Malate => CO2 + Pyruvate + NADH in the cytosol. (R)-Malate:NAD+ oxidoreductase (decarboxylating) (EC 1.1.1.83), encoded by SGB_010__k141_19177_121 or SGB_010__k141_42662_100.

acetate and ATP formation from acetyl-CoA II
- ATP + CoA + Acetate <=> Phosphate + ADP + Acetyl-CoA in the cytosol. Acetate:CoA ligase (ADP-forming) (EC 6.2.1.13), encoded by SGB_010__k141_48586_24.
- ATP + CoA + Propionate <=> Phosphate + ADP + Propionyl-CoA in the cytosol. Propanoate:CoA ligase (ADP-forming) (EC 6.2.1.13), encoded by SGB_010__k141_48586_24.

L-glutamate biosynthesis II
- H2O + NADP + L-Glutamate <=> H+ + NH3 + NADPH + 2-Oxoglutarate in the cytosol. L-Glutamate:NADP+ oxidoreductase (deaminating) (EC 1.4.1.13), encoded by SGB_010__k141_3973_22 or SGB_010__k141_52250_49.

L-glutamate biosynthesis III
- H2O + NADP + L-Glutamate <=> H+ + NH3 + NADPH + 2-Oxoglutarate in the cytosol. L-Glutamate:NADP+ oxidoreductase (deaminating) (EC 1.4.1.13), encoded by SGB_010__k141_3973_22 or SGB_010__k141_52250_49.

L-glutamate degradation X
- H2O + NADP + L-Glutamate <=> H+ + NH3 + NADPH + 2-Oxoglutarate in the cytosol. L-Glutamate:NADP+ oxidoreductase (deaminating) (EC 1.4.1.13), encoded by SGB_010__k141_3973_22 or SGB_010__k141_52250_49.

L-arabinose degradation III
- H2O + NADP + 2,5-Dioxopentanoate <=> 2 H+ + NADPH + 2-Oxoglutarate in the cytosol. 2,5-dioxopentanoate:NADP+ 5-oxidoreductase (EC 1.2.1.3), encoded by SGB_010__k141_30990_10.

D-arabinose degradation III
- H2O + NADP + 2,5-Dioxopentanoate <=> 2 H+ + NADPH + 2-Oxoglutarate in the cytosol. 2,5-dioxopentanoate:NADP+ 5-oxidoreductase (EC 1.2.1.3), encoded by SGB_010__k141_30990_10.

D-xylose degradation III
- H2O + NADP + 2,5-Dioxopentanoate <=> 2 H+ + NADPH + 2-Oxoglutarate in the cytosol. 2,5-dioxopentanoate:NADP+ 5-oxidoreductase (EC 1.2.1.3), encoded by SGB_010__k141_30990_10.

FeMo cofactor biosynthesis
- H+ + CoA + Homocitrate <=> H2O + 2-Oxoglutarate + Acetyl-CoA in the cytosol. acetyl-CoA:2-oxoglutarate C-acetyltransferase (thioester-hydrolysing, carboxymethyl forming) (EC 2.3.3.14), encoded by SGB_010__k141_19177_25 or SGB_010__k141_52250_2 or SGB_010__k141_7626_198.

glyoxylate cycle
- NAD + L-Malate <=> H+ + NADH + Oxaloacetate in the cytosol. (S)-malate:NAD+ oxidoreductase (EC 1.1.1.37), encoded by SGB_010__k141_47662_6.
- NAD + 3-(3,5-Diiodo-4-hydroxyphenyl)lactate <=> H+ + NADH + 3,5-Diiodo-4-hydroxyphenylpyruvate in the cytosol. 3-(3,5-Diiodo-4-hydroxyphenyl)lactate:NAD+ oxidoreductase (EC 1.1.1.37), encoded by SGB_010__k141_47662_6.

glycine biosynthesis III
- L-Alanine + Glyoxalate => Pyruvate + Glycine in the cytosol. L-Alanine:glyoxylate aminotransferase (EC 2.6.1.44), encoded by SGB_010__k141_30050_31 or SGB_010__k141_42662_99.

L-threonine degradation II
- Acetyl-CoA + Glycine <=> CoA + 2-Amino-acetoacetate in the cytosol. Acetyl-CoA:glycine C-acetyltransferase (EC 2.3.1.29), encoded by SGB_010__k141_3193_24.
- Acetyl-CoA + Glycine <=> CoA + L-2-Amino-acetoacetate in the cytosol. Acetyl-CoA:glycine C-acetyltransferase (EC 2.3.1.29), encoded by SGB_010__k141_3193_24.

UDP-N-acetyl-D-galactosamine biosynthesis I
- UDP-N-acetylglucosamine <=> UDP-N-acetyl-D-galactosamine in the cytosol. UDP-N-acetyl-D-glucosamine 4-epimerase (EC 5.1.3.2), encoded by SGB_010__k141_21780_43.

L-asparagine biosynthesis I
- NH3 + ATP + L-Aspartate => PPi + 2 H+ + AMP + L-Asparagine in the cytosol. L-Aspartate:ammonia ligase (AMP-forming) (EC 6.3.5.4), encoded by SGB_010__k141_19177_111 or SGB_010__k141_30113_4.
- H2O + ATP + L-Glutamine + L-Aspartate => PPi + 2 H+ + AMP + L-Glutamate + L-Asparagine in the cytosol. L-aspartate:L-glutamine amido-ligase (AMP-forming) (EC 6.3.5.4), encoded by SGB_010__k141_19177_111 or SGB_010__k141_30113_4.

beta-alanine biosynthesis III
- H+ + L-Aspartate => CO2 + beta-Alanine in the cytosol. L-aspartate 1-carboxy-lyase (beta-alanine-forming) (EC 4.1.1.11), encoded by SGB_010__k141_54018_10.

formate oxidation to CO2
- NAD + Formate => CO2 + NADH in the cytosol. Formate:NAD+ oxidoreductase (EC 1.17.1.9), encoded by SGB_010__k141_52250_46 and SGB_010__k141_57727_67.

putrescine biosynthesis I
- H+ + L-Arginine => CO2 + Agmatine in the cytosol. L-arginine carboxy-lyase (agmatine-forming) (EC 4.1.1.19), encoded by SGB_010__k141_7626_4.
- H2O + Agmatine => Urea + Putrescine in the cytosol. Agmatine amidinohydrolase (EC 3.5.3.11), encoded by SGB_010__k141_26265_2.

L-proline biosynthesis II (from arginine)
- Ornithine => NH3 + L-Proline in the cytosol. L-ornithine ammonia-lyase (cyclizing; L-proline-forming) (EC 4.3.1.12), encoded by SGB_010__k141_55803_17.
- NAD + 6-Phospho-D-gluconate => CO2 + NADH + D-Ribulose5-phosphate in the cytosol. rxn11040 (EC 4.3.1.12), encoded by SGB_010__k141_55803_17.

D-mannose degradation I
- D-mannose-6-phosphate <=> D-fructose-6-phosphate in the cytosol. D-mannose-6-phosphate aldose-ketose-isomerase (EC 5.3.1.8), encoded by SGB_010__k141_13350_10.
- D-mannose-6-phosphate <=> 6-O-phosphonato-beta-D-fructofuranose in the cytosol. D-mannose-6-phosphate aldose-ketose-isomerase (EC 5.3.1.8), encoded by SGB_010__k141_13350_10.

PWY3O-1743
- D-mannose-6-phosphate <=> D-fructose-6-phosphate in the cytosol. D-mannose-6-phosphate aldose-ketose-isomerase (EC 5.3.1.8), encoded by SGB_010__k141_13350_10.
- D-mannose-6-phosphate <=> 6-O-phosphonato-beta-D-fructofuranose in the cytosol. D-mannose-6-phosphate aldose-ketose-isomerase (EC 5.3.1.8), encoded by SGB_010__k141_13350_10.

folate polyglutamylation
- H2O + Glycine + 5-10-Methylenetetrahydrofolate <=> L-Serine + Tetrahydrofolate in the cytosol. 5,10-Methylenetetrahydrofolate:glycine hydroxymethyltransferase (EC 2.1.2.1), encoded by SGB_010__k141_19177_120.
- L-Serine + H4MPT => H2O + Glycine + 5,10-Methylenetetrahydromethanopterin in the cytosol. 5,10-methylenetetrahydromethanopterin:glycine hydroxymethyltransferase (EC 2.1.2.1), encoded by SGB_010__k141_19177_120.

glycine betaine degradation I
- H2O + Glycine + 5-10-Methylenetetrahydrofolate <=> L-Serine + Tetrahydrofolate in the cytosol. 5,10-Methylenetetrahydrofolate:glycine hydroxymethyltransferase (EC 2.1.2.1), encoded by SGB_010__k141_19177_120.
- L-Serine + H4MPT => H2O + Glycine + 5,10-Methylenetetrahydromethanopterin in the cytosol. 5,10-methylenetetrahydromethanopterin:glycine hydroxymethyltransferase (EC 2.1.2.1), encoded by SGB_010__k141_19177_120.

glycine betaine degradation III
- H2O + Glycine + 5-10-Methylenetetrahydrofolate <=> L-Serine + Tetrahydrofolate in the cytosol. 5,10-Methylenetetrahydrofolate:glycine hydroxymethyltransferase (EC 2.1.2.1), encoded by SGB_010__k141_19177_120.
- L-Serine + H4MPT => H2O + Glycine + 5,10-Methylenetetrahydromethanopterin in the cytosol. 5,10-methylenetetrahydromethanopterin:glycine hydroxymethyltransferase (EC 2.1.2.1), encoded by SGB_010__k141_19177_120.

PRPP biosynthesis
- ATP + ribose-5-phosphate => H+ + AMP + PRPP in the cytosol. ATP:D-ribose-5-phosphate diphosphotransferase (EC 2.7.6.1), encoded by SGB_010__k141_52250_31.
- ATP + alpha-D-Ribose 5-phosphate => H+ + AMP + PRPP in the cytosol. ATP:D-ribose-5-phosphate diphosphotransferase (EC 2.7.6.1), encoded by SGB_010__k141_52250_31.

ribose phosphorylation
- ATP + D-Ribose => H+ + ADP + ribose-5-phosphate in the cytosol. ATP:D-ribose 5-phosphotransferase (EC 2.7.1.15), encoded by SGB_010__k141_7626_98.
- ATP + Thyminose => H+ + ADP + deoxyribose-5-phosphate in the cytosol. Deoxyribokinase (EC 2.7.1.15), encoded by SGB_010__k141_7626_98.

RIB5PISOM-RXN-PWY
- ribose-5-phosphate <=> D-Ribulose5-phosphate in the cytosol. D-ribose-5-phosphate aldose-ketose-isomerase (EC 5.3.1.6), encoded by SGB_010__k141_731_21.
- alpha-D-Ribose 5-phosphate <=> D-Ribulose5-phosphate in the cytosol. D-ribose-5-phosphate aldose-ketose-isomerase (EC 5.3.1.6), encoded by SGB_010__k141_731_21.

GAPDHSYNEC-RXN-PWY
- Phosphate + NAD + Glyceraldehyde3-phosphate <=> H+ + NADH + 1,3-Bisphospho-D-glycerate in the cytosol. D-Glyceraldehyde-3-phosphate:NAD+ oxidoreductase(phosphorylating) (EC 1.2.1.13), encoded by SGB_010__k141_19177_79.
- H+ + NADPH + 1,3-Bisphospho-D-glycerate => Phosphate + NADP + Glyceraldehyde3-phosphate in the cytosol. D-Glyceraldehyde-3-phosphate:NADP+ oxidoreductase(phosphorylating) (EC 1.2.1.13), encoded by SGB_010__k141_19177_79.

guanine and guanosine salvage III
- ATP + Inosine => H+ + ADP + IMP in the cytosol. ATP:inosine 5'-phosphotransferase (EC 2.7.1.73), encoded by SGB_010__k141_7626_98.
- ATP + Guanosine => H+ + ADP + GMP in the cytosol. ATP:guanosine 5'-phosphotransferase (EC 2.7.1.73), encoded by SGB_010__k141_7626_98.

4-hydroxybenzoate biosynthesis II (bacteria)
- Chorismate => Pyruvate + 4-Hydroxybenzoate in the cytosol. chorismate pyruvate-lyase (4-hydroxybenzoate-forming) (EC 4.1.3.40), encoded by SGB_010__k141_42662_8.

ethylene glycol degradation
- H2O + NAD + Glycolaldehyde <=> 2 H+ + NADH + Glycolate in the cytosol. glycolaldehyde:NAD+ oxidoreductase (EC 1.2.1.21), encoded by SGB_010__k141_30990_10.
- H2O + NAD + L-Lactaldehyde => 2 H+ + NADH + L-Lactate in the cytosol. (S)-lactaldehyde:NAD+ oxidoreductase (EC 1.2.1.22), encoded by SGB_010__k141_30990_10.

ARGDEGRAD-PWY2
- Carbamoylphosphate + Ornithine => Phosphate + H+ + Citrulline in the cytosol. Carbamoyl-phosphate:L-ornithine carbamoyltransferase (EC 2.1.3.3), encoded by SGB_010__k141_3973_61.

L-citrulline degradation
- Carbamoylphosphate + Ornithine => Phosphate + H+ + Citrulline in the cytosol. Carbamoyl-phosphate:L-ornithine carbamoyltransferase (EC 2.1.3.3), encoded by SGB_010__k141_3973_61.

S-methyl-5'-thioadenosine degradation II
- Phosphate + 5-Methylthioadenosine <=> Adenine + methylthioribose-1-phosphate in the cytosol. S-methyl-5'-thioadenosine:phosphate S-methyl-5-thio-alpha-D-ribosyl-transferase (EC 2.4.2.28), encoded by SGB_010__k141_11381_2.
- Phosphate + 5'-Deoxyadenosine => Adenine + 5-Deoxyribose-1-phosphate in the cytosol. 5-deoxyadenosine phosphorylase (EC 2.4.2.28), encoded by SGB_010__k141_11381_2.

geranyl diphosphate biosynthesis
- Isopentenyldiphosphate + DMAPP <=> PPi + H+ + Geranyldiphosphate in the cytosol. Dimethylallyl-diphosphate:isopentenyl-diphosphate (EC 2.5.1.1), encoded by SGB_010__k141_3973_41.

trans, trans-farnesyl diphosphate biosynthesis
- Isopentenyldiphosphate + DMAPP <=> PPi + H+ + Geranyldiphosphate in the cytosol. Dimethylallyl-diphosphate:isopentenyl-diphosphate (EC 2.5.1.1), encoded by SGB_010__k141_3973_41.
- Isopentenyldiphosphate + Geranyldiphosphate => PPi + H+ + Farnesyldiphosphate in the cytosol. Geranyl-diphosphate:isopentenyl-diphosphate geranyltrans-transferase (EC 2.5.1.10), encoded by SGB_010__k141_3973_41.

4-aminobenzoate biosynthesis
- L-Glutamine + Chorismate <=> L-Glutamate + ADC in the cytosol. chorismate:L-glutamine aminotransferase (EC 2.6.1.85), encoded by SGB_010__k141_2938_16.

geranylgeranyl diphosphate biosynthesis
- Isopentenyldiphosphate + Farnesyldiphosphate => PPi + H+ + Geranylgeranyl diphosphate in the cytosol. trans,trans-Farnesyl-diphosphate:isopentenyl-diphosphate farnesyltranstransferase (EC 2.5.1.29), encoded by SGB_010__k141_3973_41.

pyrimidine deoxyribonucleosides salvage
- 5-10-Methylenetetrahydrofolate + dUMP => dTMP + Dihydrofolate in the cytosol. 5,10-Methylenetetrahydrofolate:dUMP C-methyltransferase (EC 2.1.1.45), encoded by SGB_010__k141_42662_63.
- 5-10-Methylenetetrahydrofolate + dUMP + FMNH2 <=> H+ + FMN + Tetrahydrofolate + dTMP in the cytosol. TMDSf (EC 2.1.1.45), encoded by SGB_010__k141_42662_63.

biotin biosynthesis from 8-amino-7-oxononanoate III
- CO2 + ATP + 7-8-Diaminononanoate => Phosphate + 3 H+ + ADP + Dethiobiotin in the cytosol. 7,8-Diaminononanoate:carbon-dioxide cyclo-ligase (EC 6.3.3.3), encoded by SGB_010__k141_3193_23.
- 2 S-Adenosyl-L-methionine + Dethiobiotin + 2 Reducedferredoxin + S => 2 L-Methionine + BIOT + 2 Oxidizedferredoxin + 2 5'-Deoxyadenosine in the cytosol. Dethiobiotin:sulfur sulfurtransferase (EC 2.8.1.6), encoded by SGB_010__k141_3193_26.

8-amino-7-oxononanoate biosynthesis III
- ATP + CoA + Pimelate => PPi + H+ + AMP + Pimeloyl-CoA in the cytosol. 6-Carboxyhyxanoate:CoA ligase (AMP-forming) (EC 6.2.1.14), encoded by SGB_010__k141_3193_25.
- H+ + L-Alanine + Pimeloyl-CoA => CO2 + CoA + 8-Amino-7-oxononanoate in the cytosol. 6-Carboxyhexanoyl-CoA:L-alanine C-carboxyhexanoyltransferase (decarboxylating) (EC 2.3.1.47), encoded by SGB_010__k141_3193_24.

8-amino-7-oxononanoate biosynthesis I
- H+ + L-Alanine + Pimeloyl-CoA => CO2 + CoA + 8-Amino-7-oxononanoate in the cytosol. 6-Carboxyhexanoyl-CoA:L-alanine C-carboxyhexanoyltransferase (decarboxylating) (EC 2.3.1.47), encoded by SGB_010__k141_3193_24.

hydroxymethylpyrimidine salvage
- ATP + Toxopyrimidine => H+ + ADP + 4-Amino-5-phosphomethyl-2-methylpyrimidine in the cytosol. ATP:4-amino-5-hydroxymethyl-2-methylpyrimidine 5-phosphotransferase (EC 2.7.1.49), encoded by SGB_010__k141_21780_15.
- H+ + ATP + 4-Amino-5-phosphomethyl-2-methylpyrimidine <=> ADP + 4-Amino-2-methyl-5-diphosphomethylpyrimidine in the cytosol. ATP:4-amino-2-methyl-5-phosphomethylpyrimidine phosphotransferase (EC 2.7.4.7), encoded by SGB_010__k141_21780_15.

6-hydroxymethyl-dihydropterin diphosphate biosynthesis V (Pyrococcus)
- ATP + 6-hydroxymethyl dihydropterin => H+ + AMP + 2-Amino-4-hydroxy-6-hydroxymethyl-7-8-dihydropteridinediphosphate in the cytosol. ATP:2-amino-4-hydroxy-6-hydroxymethyl-7,8-dihydropteridine 6'-pyrophosphotransferase (EC 2.7.6.3), encoded by SGB_010__k141_57727_13.
- ATP + 2-amino-6-[1-hydroxyethyl]-7-methyl-7,8-dihydropterin => 2 H+ + AMP + [1-(2-amino-7-methyl-4-oxo-7,8-dihydro-3H-pteridin-6-yl)]ethyl diphosphate in the cytosol. 2-amino-4-hydroxy-6-hydroxymethyldihydropteridine diphosphokinase (EC 2.7.6.3), encoded by SGB_010__k141_57727_13.

FOLATE-SYN-GS1
- Dihydroneopterin => Glycolaldehyde + 6-hydroxymethyl dihydropterin in the cytosol. 2-amino-4-hydroxy-6-(D-erythro-1,2,3-trihydroxypropyl)-7,8-dihydropteridine glycolaldehyde-lyase (EC 4.1.2.25), encoded by SGB_010__k141_7626_100.

L-selenocysteine biosynthesis II (archaea and eukaryotes)
- H2O + ATP + Selenide <=> Phosphate + 2 H+ + AMP + Selenophosphate in the cytosol. ATP:selenide, water phosphotransferase (EC 2.7.9.3), encoded by SGB_010__k141_19177_126.
- ATP + L-Serine + tRNA(Ser) <=> PPi + 2 H+ + AMP + L-Seryl-tRNA(Ser) in the cytosol. L-Serine:tRNA(Ser) ligase (AMP-forming) (EC 6.1.1.11), encoded by SGB_010__k141_2938_18.

methanogenesis from methoxylated aromatic compounds
- CoM + 5-Methyl-H4MPT => H4MPT + Methyl CoM in the cytosol. 5-Methyl-5,6,7,8-tetrahydromethanopterin:2-mercaptoethanesulfonate 2-methyltransferas (EC 7.2.1.4), encoded by SGB_010__k141_3973_28 and SGB_010__k141_3973_29 and SGB_010__k141_3973_30 and SGB_010__k141_3973_31 and SGB_010__k141_3973_32 and SGB_010__k141_3973_35.
- CoM [cytosol] + 5-Methyl-H4MPT [cytosol] + 2 Na+ [cytosol] => H4MPT [cytosol] + Methyl CoM [cytosol] + 2 Na+ [extracellular space]. sodium-pumping CH3-THSPT:HS-CoM methyltransferase (EC 7.2.1.4), encoded by SGB_010__k141_3973_28 and SGB_010__k141_3973_29 and SGB_010__k141_3973_30 and SGB_010__k141_3973_31 and SGB_010__k141_3973_32 and SGB_010__k141_3973_35.

diphthamide biosynthesis I (archaea)
- S-Adenosyl-L-methionine + 2-(3-Carboxy-3-aminopropyl)-L-histidine => H+ + S-Adenosyl-homocysteine + 2-[3-Carboxy-3-(methylammonio)propyl]-L-histidine in the cytosol. S-Adenosyl-L-methionine:2-(3-carboxy-3-aminopropyl)-L-histidine methyltransferase (EC 2.1.1.98), encoded by SGB_010__k141_33110_63.
- NH3 + ATP + Diphthine => Phosphate + H+ + ADP + Diphthamide in the cytosol. Diphthine:ammonia ligase (ADP-forming) (EC 6.3.1.14), encoded by SGB_010__k141_17102_1.

methyl-coenzyme M reduction to methane
- Methyl CoM + HTP => H+ + Methane + CoM-S-S-CoB in the cytosol. 2-(Methylthio)ethanesulfonate:N-(7-thioheptanoyl)-3-O-phosphothreonine S-(2-sulfoethyl)thiotransferase (EC 2.8.4.1), encoded by SGB_010__k141_3973_24 or SGB_010__k141_3973_26 or SGB_010__k141_3973_27 or SGB_010__k141_52219_16 or SGB_010__k141_52219_17 or SGB_010__k141_52219_18.

adenosylcobinamide-GDP biosynthesis from cobyrinate a,c-diamide
- GTP + Adenosyl cobinamide phosphate <=> PPi + Adenosylcobinamide-GDP in the cytosol. Adenosyl cobinamide phosphate guanyltransferase (EC 2.7.7.62), encoded by SGB_010__k141_19177_110.
- 4 H2O + 4 ATP + 4 L-Glutamine + Adenosyl cobyrinate diamide => 4 Phosphate + 4 H+ + 4 ADP + 4 L-Glutamate + Adenosylcobyric acid in the cytosol. adenosylcobyric acid synthase (glutamine-hydrolysing) (EC 6.3.5.10), encoded by SGB_010__k141_7626_179.

adenosylcobinamideGDP salvage from cobinamide II
- GTP + Adenosyl cobinamide phosphate <=> PPi + Adenosylcobinamide-GDP in the cytosol. Adenosyl cobinamide phosphate guanyltransferase (EC 2.7.7.62), encoded by SGB_010__k141_19177_110.

adenosylcobalamin biosynthesis from adenosylcobinamide-GDP I
- Adenosylcobinamide-GDP + alpha-Ribazole <=> H+ + GMP + Calomide in the cytosol. Adenosylcobalamin 5'-phosphate synthase (EC 2.7.8.26), encoded by SGB_010__k141_47662_19.
- Adenosylcobinamide-GDP + N1-(5-Phospho-alpha-D-ribosyl)-5-hydroxybenzimidazole => H+ + GMP + Coalpha-[alpha-(5-hydroxybenzimidazolyl)]-Cobeta-adenosylcobamide 5'-phosphate in the cytosol. adenosylcobinamide-GDP ribazoletransferase (EC 2.7.8.26), encoded by SGB_010__k141_47662_19.

adeninyl adenosylcobamide biosynthesis from adenosylcobinamide-GDP
- Adenosylcobinamide-GDP + alpha-Ribazole <=> H+ + GMP + Calomide in the cytosol. Adenosylcobalamin 5'-phosphate synthase (EC 2.7.8.26), encoded by SGB_010__k141_47662_19.
- Adenosylcobinamide-GDP + N1-(5-Phospho-alpha-D-ribosyl)-5-hydroxybenzimidazole => H+ + GMP + Coalpha-[alpha-(5-hydroxybenzimidazolyl)]-Cobeta-adenosylcobamide 5'-phosphate in the cytosol. adenosylcobinamide-GDP ribazoletransferase (EC 2.7.8.26), encoded by SGB_010__k141_47662_19.

5-methylbenzimidazolyl adenosylcobamide biosynthesis from adenosylcobinamide-GDP
- Adenosylcobinamide-GDP + alpha-Ribazole <=> H+ + GMP + Calomide in the cytosol. Adenosylcobalamin 5'-phosphate synthase (EC 2.7.8.26), encoded by SGB_010__k141_47662_19.
- Adenosylcobinamide-GDP + N1-(5-Phospho-alpha-D-ribosyl)-5-hydroxybenzimidazole => H+ + GMP + Coalpha-[alpha-(5-hydroxybenzimidazolyl)]-Cobeta-adenosylcobamide 5'-phosphate in the cytosol. adenosylcobinamide-GDP ribazoletransferase (EC 2.7.8.26), encoded by SGB_010__k141_47662_19.

5-hydroxybenzimidazolyl adenosylcobamide biosynthesis from adenosylcobinamide-GDP
- Adenosylcobinamide-GDP + alpha-Ribazole <=> H+ + GMP + Calomide in the cytosol. Adenosylcobalamin 5'-phosphate synthase (EC 2.7.8.26), encoded by SGB_010__k141_47662_19.
- Adenosylcobinamide-GDP + N1-(5-Phospho-alpha-D-ribosyl)-5-hydroxybenzimidazole => H+ + GMP + Coalpha-[alpha-(5-hydroxybenzimidazolyl)]-Cobeta-adenosylcobamide 5'-phosphate in the cytosol. adenosylcobinamide-GDP ribazoletransferase (EC 2.7.8.26), encoded by SGB_010__k141_47662_19.

pentose phosphate pathway (oxidative branch) II
- D-Ribulose5-phosphate + Formaldehyde <=> D-arabino-6-Phospho-hex-3-ulose in the cytosol. D-arabino-hex-3-ulose-6-phosphate formaldehyde-lyase (D-ribulose-5-phosphate-forming) (EC 4.1.2.43), encoded by SGB_010__k141_47662_29.
- D-arabino-6-Phospho-hex-3-ulose <=> D-fructose-6-phosphate in the cytosol. D-arabino-hex-3-ulose-6-phosphate isomerase (EC 5.3.1.27), encoded by SGB_010__k141_33110_33.

aminopropanol phosphate biosynthesis I
- H+ + L-Threonine phosphate => CO2 + (R)-1-Aminopropan-2-yl phosphate in the cytosol. L-threonine-O-3-phosphate carboxy-lyase (EC 4.1.1.81), encoded by SGB_010__k141_30050_27.

pyridoxal 5'-phosphate biosynthesis II
- L-Glutamine + Glyceraldehyde3-phosphate + D-Ribulose5-phosphate => 3 H2O + Phosphate + H+ + L-Glutamate + Pyridoxal phosphate in the cytosol. Pyridoxal 5-phosphate synthase (EC 4.3.3.6), encoded by SGB_010__k141_4887_85 and SGB_010__k141_57727_41.

hydrogen production II
- NAD + H2 <=> H+ + NADH in the cytosol. Hydrogen:NAD+ oxidoreductase (EC 1.12.1.2), encoded by SGB_010__k141_19177_29 and SGB_010__k141_19177_30.

2-oxobutanoate degradation II
- CoA + 2-Oxobutyrate + 2 Oxidizedferredoxin => H+ + CO2 + Propionyl-CoA + 2 Reducedferredoxin in the cytosol. 2-oxobutanoate:ferredoxin 2-oxidoreductase (CoA-propionylating) (EC 1.2.7.1), encoded by SGB_010__k141_34457_20 and SGB_010__k141_34457_22 and SGB_010__k141_34457_23.

coenzyme B/coenzyme M regeneration I (methanophenazine-dependent)
- Coenzyme F420 + H2 => Reduced coenzyme F420 in the cytosol. Hydrogen:Coenzyme F420 oxidoreductase (EC 1.12.98.1), encoded by SGB_010__k141_53511_13 and SGB_010__k141_53511_15 and SGB_010__k141_53511_16.
- H+ + NADH + O2 + phenazine-1-carboxylic acid <=> H2O + CO2 + NAD + 1-hydroxyphenazine in the cytosol. 1-hydroxyphenazine synthase (EC 1.12.98.1), encoded by SGB_010__k141_53511_13 and SGB_010__k141_53511_15 and SGB_010__k141_53511_16.

methanogenesis from acetate
- H+ + Acetyl-CoA + H4MPT => CoA + 5-Methyl-H4MPT + CO in the cytosol. carbon monoxide dehydrogenase/acetyl-CoA synthase (CODH/ACS) (EC 1.2.7.4), encoded by SGB_010__k141_39109_2.
- H2O + 2 Oxidizedferredoxin + CO <=> 3 H+ + CO2 + 2 Reducedferredoxin in the cytosol. carbon-monoxide,water:ferredoxin oxidoreductase (EC 1.2.7.4), encoded by SGB_010__k141_39109_2.

glycine cleavage
- NAD + 2-Oxoglutarate + CoA => CO2 + NADH + Succinyl-CoA in the cytosol. 2-Oxoglutarate dehydrogenase complex (EC 1.2.1.105), encoded by SGB_010__k141_4887_57.

2-oxoisovalerate decarboxylation to isobutanoyl-CoA
- NAD + 2-Oxoglutarate + CoA => CO2 + NADH + Succinyl-CoA in the cytosol. 2-Oxoglutarate dehydrogenase complex (EC 1.2.1.105), encoded by SGB_010__k141_4887_57.

2-oxoglutarate decarboxylation to succinyl-CoA
- NAD + 2-Oxoglutarate + CoA => CO2 + NADH + Succinyl-CoA in the cytosol. 2-Oxoglutarate dehydrogenase complex (EC 1.2.1.105), encoded by SGB_010__k141_4887_57.

octaprenyl diphosphate biosynthesis
- 5 Isopentenyldiphosphate + Farnesyldiphosphate => 5 PPi + 5 H+ + Farnesylfarnesylgeraniol in the cytosol. (2E,6E)-farnesyl-diphosphate:isopentenyl-diphosphate farnesyltranstransferase (adding 5 isopentenyl units) (EC 2.5.1.90), encoded by SGB_010__k141_3973_41.

pyruvate to cytochrome bo oxidase electron transfer
- H2O + Pyruvate + Ubiquinone-8 => CO2 + Acetate + Ubiquinol-8 in the cytosol. pyruvic (cytochrome b1) dehydrogenase (EC 1.2.5.1), encoded by SGB_010__k141_34457_8.

pyruvate to cytochrome bd oxidase electron transfer
- H2O + Pyruvate + Ubiquinone-8 => CO2 + Acetate + Ubiquinol-8 in the cytosol. pyruvic (cytochrome b1) dehydrogenase (EC 1.2.5.1), encoded by SGB_010__k141_34457_8.

bis(tungstenpterin) cofactor biosynthesis
- H2O [cytosol] + ATP [cytosol] + tungstate [extracellular space] => Phosphate [cytosol] + H+ [cytosol] + ADP [cytosol] + tungstate [cytosol]. tungstate transport via ABC system (periplasm) (EC 7.3.2.6), encoded by SGB_010__k141_52250_30.

factor 420 polyglutamylation
- L-Glutamate + GTP + 10-[(2S,3S,4R)-5-{[(1S)-1-carboxylatoethyl phosphonato]oxy}-2,3,4-trihydroxypentyl]-8-hydroxy- 2,4-dioxo-2H,3H,4H,10H-pyrimido[4,5-b]quinolin-3-ide => Phosphate + H+ + GDP + Coenzyme F420-1 in the cytosol. gamma-F420-0:gamma-L-glutamate ligase (EC 6.3.2.31), encoded by SGB_010__k141_42662_52.
- L-Glutamate + GTP + Coenzyme F420-1 => Phosphate + H+ + GDP + Coenzyme F420 in the cytosol. gamma-F420-1:gamma-L-glutamate ligase (EC 6.3.2.34), encoded by SGB_010__k141_42662_52.

H4SPT-SYN
- ATP + L-Glutamate + H4MPT => Phosphate + H+ + ADP + tetrahydrosarcinapterin in the cytosol. tetrahydromethanopterin:alpha-L-glutamate ligase (ADP-forming) (EC 6.3.2.33), encoded by SGB_010__k141_4887_28.

heptaprenyl diphosphate biosynthesis
- 4 Isopentenyldiphosphate + Farnesyldiphosphate => 4 PPi + 4 H+ + all-trans-Heptaprenyl diphosphate in the cytosol. (2E,6E)-farnesyl-diphosphate:isopentenyl-diphosphate farnesyltranstransferase (adding 4 isopentenyl units) (EC 2.5.1.30), encoded by SGB_010__k141_3973_41.
- Isopentenyldiphosphate + all-trans-Hexaprenyl diphosphate => PPi + H+ + all-trans-Heptaprenyl diphosphate in the cytosol. all-trans-heptaprenyl-diphosphate synthase (EC 2.5.1.30), encoded by SGB_010__k141_3973_41.

crotonyl-CoA/ethylmalonyl-CoA/hydroxybutyryl-CoA cycle (engineered)
- H+ + NADPH + Succinyl-CoA <=> NADP + CoA + 4-Oxobutanoate in the cytosol. succinate-semialdehyde:NADP+ oxidoreductase (CoA-acylating) (EC 1.2.1.76), encoded by SGB_010__k141_21780_50 or SGB_010__k141_30990_10.

phosphopantothenate biosynthesis III (archaebacteria)
- ATP + Pantoate => H+ + ADP + (2R)-2-hydroxy-3,3-dimethyl-4-(phosphonatooxy)butanoate in the cytosol. ATP:(R)-pantoate 4-phosphotransferase (EC 2.7.1.169), encoded by SGB_010__k141_30050_41.
- ATP + beta-Alanine + (2R)-2-hydroxy-3,3-dimethyl-4-(phosphonatooxy)butanoate => PPi + 2 H+ + AMP + 4-phosphopantothenate in the cytosol. (R)-4-phosphopantoate:beta-alanine ligase (AMP-forming) (EC 6.3.2.36), encoded by SGB_010__k141_21780_46.

molybdopterin biosynthesis
- H2O + GTP => PPi + H+ + 8-amino-2,12,12-trihydroxy-4,4a,5a,6,9,10,11,11a,12,12a-decahydro-[1,3,2]dioxaphosphinino[4',5':5,6]pyrano[3,2-g]pteridine 2-oxide in the cytosol. GTP 8,9-lyase (cyclic pyranopterin monophosphate-forming) (EC 4.1.99.22), encoded by SGB_010__k141_3973_4.

NADH repair (prokaryotes)
- ADP + (6S)-6-beta-Hydroxy-1,4,5,6-tetrahydronicotinamide-adenine dinucleotide 2'-phosphate => Phosphate + 3 H+ + AMP + NADPH in the cytosol. ADP-dependent NAD(P)H-hydrate dehydratase (EC 4.2.1.136), encoded by SGB_010__k141_19177_130.
- ADP + (6S)-6-beta-Hydroxy-1,4,5,6-tetrahydronicotinamide-adenine dinucleotide => Phosphate + 2 H+ + AMP + NADH in the cytosol. ADP-dependent NAD(P)H-hydrate dehydratase (EC 4.2.1.136), encoded by SGB_010__k141_19177_130.

NADPH repair (prokaryotes)
- ADP + (6S)-6-beta-Hydroxy-1,4,5,6-tetrahydronicotinamide-adenine dinucleotide 2'-phosphate => Phosphate + 3 H+ + AMP + NADPH in the cytosol. ADP-dependent NAD(P)H-hydrate dehydratase (EC 4.2.1.136), encoded by SGB_010__k141_19177_130.
- ADP + (6S)-6-beta-Hydroxy-1,4,5,6-tetrahydronicotinamide-adenine dinucleotide => Phosphate + 2 H+ + AMP + NADH in the cytosol. ADP-dependent NAD(P)H-hydrate dehydratase (EC 4.2.1.136), encoded by SGB_010__k141_19177_130.

di-myo-inositol phosphate biosynthesis
- H2O + D-glucose-6-phosphate => Phosphate + L-Inositol in the cytosol. myo-Inositol Synthesis (EC 3.1.3.25), encoded by SGB_010__k141_52724_11.

coenzyme B/coenzyme M regeneration IV (H2-dependent)
- CoM-S-S-CoB + 2 Oxidizedferredoxin + 2 H2 => H+ + CoM + HTP + 2 Reducedferredoxin in the cytosol. H2:CoB-CoM heterodisulfide,ferredoxin reductase (EC 1.8.98.5), encoded by SGB_010__k141_19177_29 and SGB_010__k141_19177_30 and (SGB_010__k141_3973_44 or SGB_010__k141_42662_78).

thiazole component of thiamine diphosphate biosynthesis IV
- NAD + Glycine + H2S => 3 H2O + H+ + Nicotinamide + 2-carboxylate-4-methyl-5-beta-(ethyl adenosine 5-diphosphate) thiazole in the cytosol. sulfide-dependent adenosine diphosphate thiazole synthase (EC 2.4.2.59), encoded by SGB_010__k141_4887_5.

coenzyme B/coenzyme M regeneration V (formate-dependent)
- H+ + 2 Formate + CoM-S-S-CoB + 2 Oxidizedferredoxin => 2 CO2 + CoM + HTP + 2 Reducedferredoxin in the cytosol. formate:CoB-CoM heterodisulfide,ferredoxin reductase (EC 1.8.98.6), encoded by SGB_010__k141_52250_46 and SGB_010__k141_57727_67.

sulfur reduction III
- NADPH + 16S => NADP + H2S in the cytosol. NADPH sulfur oxidoreductase (CoA-dependent) (EC 1.8.1.18), encoded by SGB_010__k141_4887_57.
- NADH + 16S => NAD + H2S in the cytosol. NADH sulfur oxidoreductase (CoA-dependent) (EC 1.8.1.18), encoded by SGB_010__k141_4887_57.